100053.8 (emmamglass/ProbioticsAndWomensHealth): Propanoate metabolism
Organism: Leptospira alexanderi
5 reactions and 4 genes.
The model file names no subsystems; reactions are grouped by the subsystem or pathway that their identifiers have in BiGG, VMH, KEGG or MetaCyc, so a group may be only a fragment of its pathway.
The model names genes by KEGG entries, such as lwl:FHG68_19020. These are probably homologs, not this organism's own genes.

- Propionate + ATP => Propionyladenylate + PPi in the cytosol. ATP:propanoate adenyltransferase (EC 6.2.1.1, 6.2.1.17), encoded by lwl:FHG68_19020.
- CoA + Propionyladenylate <=> AMP + H+ + Propionyl-CoA in the cytosol. Propionyladenylate:Coa Propionyltransferase (EC 6.2.1.1, 6.2.1.17), encoded by lwl:FHG68_19020.
- ATP + Propionate <=> Propionyl phosphate + ADP in the cytosol. ATP:propanoate phosphotransferase (EC 2.7.2.1, 2.7.2.15), encoded by achr:C2U31_11105.
- 1-Aminocyclopropane-1-carboxylate + H2O <=> NH3 + 2-Oxobutyrate in the cytosol. 1-Aminocyclopropane-1-Carboxylate Deaminase (EC 3.5.99.7, 4.1.99.4-), encoded by lwl:FHG68_11345.
- Glycerone-phosphate => Phosphate + 2-Oxopropanal in the cytosol. Glycerone-Phosphate Phosphate-Lyase (Methylglyoxal-Forming) (EC 4.2.3.3), encoded by lbj:LBJ_0865.